One subsystem of CoolingWater_MM_SEED_model (rprops/Ramlibacter--CW), a genome-scale metabolic model of an organism or community that the file does not name: 10 reactions and 11 genes.
The model file names no subsystems; reactions are grouped by the subsystem or pathway that their identifiers have in BiGG, VMH, KEGG or MetaCyc, so a group may be only a fragment of its pathway.

- H2O + NAD + Geranial <=> NADH + 2 H+ + Geranic acid in the cytosol_1. rxn07875 (EC 1.2.1.-, 1.2.1.86), encoded by Ga0182881_1107106.
- 3-Hydroxy-3-(4-methylpent-3-en-1-yl)glutaryl-CoA <=> Acetate + 7-Methyl-3-oxo-6-octenoyl-CoA in the cytosol_1. 3 hydroxy 3 4 methylpent 3 en 1 ylglutaryl CoA acetate lyase 7 methyl 3 oxooct 6 enoyl CoA forming c1 (EC 4.1.3.26, 4.1.3.4), encoded by Ga0182881_101348.
- H2O + NAD + (R)-(+)-Citronellal <=> NADH + 2 H+ + Citronellate in the cytosol_1. rxn07876 (EC 1.2.1.-), encoded by Ga0182881_1107106.
- H2O + NAD + (S)-(-)-Citronellal <=> NADH + 2 H+ + Citronellate in the cytosol_1. rxn07885 (EC 1.2.1.-), encoded by Ga0182881_1107106.
- NAD + 3-Hydroxy-5-methylhex-4-enoyl-CoA <=> NADH + H+ + 5-Methyl-3-oxo-4-hexenoyl-CoA in the cytosol_1. 3 hydroxy 5 methylhex 4 enoyl CoA NAD plus oxidoreductase c1 (EC 1.1.1.35), encoded by Ga0182881_11261 or Ga0182881_114037.
- NAD + 3-Hydroxy-5-methylhex-4-enoyl-CoA <=> NADH + H+ + 5-Methyl-3-oxo-4-hexenoyl-CoA in the cytosol_2. 3 hydroxy 5 methylhex 4 enoyl CoA NAD plus oxidoreductase c2 (EC 1.1.1.35), encoded by Ga0182890_10217.
- H2O + NAD + Geranial <=> NADH + 2 H+ + Geranic acid in the cytosol_3. rxn07875 (EC 1.2.1.-, 1.2.1.86), encoded by Ga0182879_1051117.
- H2O + NAD + (R)-(+)-Citronellal <=> NADH + 2 H+ + Citronellate in the cytosol_3. rxn07876 (EC 1.2.1.-), encoded by Ga0182879_1051117.
- H2O + NAD + (S)-(-)-Citronellal <=> NADH + 2 H+ + Citronellate in the cytosol_3. rxn07885 (EC 1.2.1.-), encoded by Ga0182879_1051117.
- NAD + 3-Hydroxy-5-methylhex-4-enoyl-CoA <=> NADH + H+ + 5-Methyl-3-oxo-4-hexenoyl-CoA in the cytosol_3. 3 hydroxy 5 methylhex 4 enoyl CoA NAD plus oxidoreductase c3 (EC 1.1.1.35), encoded by Ga0182879_101437 or Ga0182879_109159 or Ga0182879_104747 or Ga0182879_101695 or Ga0182879_109358.

Subsystem: Geraniol degradation